Organism: Bos taurus
Category: Metabolite Pathway / Metabolic
Propagated by homology from SMP0024305

Summary
A triglyceride (TG, triacylglycerol, TAG, or triacylglyceride) is an ester derived from glycerol and three fatty acids. Triglycerides are the main constituents of body fat in humans and other animals, as well as vegetable fat. They are also present in the blood to enable the bidirectional transference of adipose fat and blood glucose from the liver, and are a major component of human skin oils. (Wikipedia) De novo biosynthesis of triglycerides is also known as the phosphatidic acid pathway, and it is mainly associated with the liver and adipose tissue. All membrane-localized enzymes are coloured dark green in the image. First, dihydroxyacetone phosphate (or glycerone phosphate) from glycolysis is used by the cytosolic enzyme glycerol-3-phosphate dehydrogenase [NAD(+)] to synthesize sn-glycerol 3-phosphate. Second, the mitochondrial outer membrane enzyme glycerol-3-phosphate acyltransferase esterifies an acyl-group to the sn-1 position of sn-glycerol 3-phosphate to form 1-acyl-sn-glycerol 3-phosphate (lysophosphatidic acid or LPA). The next three steps are localized to the endoplasmic reticulum membrane. The enzyme 1-acyl-sn-glycerol-3-phosphate acyltransferase converts LPA into phosphatidic acid (1,2-diacyl-sn-glycerol 3-phosphate) by esterifying an acyl-group to the sn-2 position of the glycerol backbone. Next, magnesium-dependent phosphatidate phosphatase catalyzes the conversion of phosphatidic acid into diacylglycerol. Last, the enzyme diacylglycerol O-acyltransferase synthesizes triacylglycerol from diacylglycerol and a fatty acyl-CoA.

Reactions among these elements
1. Dihydroxyacetone phosphate + NADH => Glycerol 3-phosphate + NAD; catalyst: Glycerol-3-phosphate dehydrogenase [NAD(+)], cytoplasmic (GPD1)
2. Linoleoyl-CoA + Glycerol 3-phosphate => Coenzyme A + LysoPA(18:2(9Z,12Z)/0:0); catalyst: Glycerol-3-phosphate acyltransferase (GNPAT), glycerol-3-phosphate acyltransferase
3. LysoPA(18:2(9Z,12Z)/0:0) + Arachidonyl-CoA => Coenzyme A + PA(18:2(9Z,12Z)/20:4(5Z,8Z,11Z,14Z)); catalyst: 1-Acyl-sn-glycerol-3-phosphate acyltransferase (AGPAT1)
4. PA(18:2(9Z,12Z)/20:4(5Z,8Z,11Z,14Z)) + Water => DG(18:2(9Z,12Z)/20:4(5Z,8Z,11Z,14Z)/0:0) + Phosphate; catalyst: Phosphatidate phosphatase
5. DG(18:2(9Z,12Z)/20:4(5Z,8Z,11Z,14Z)/0:0) + Linoleoyl-CoA => TG(18:2(9Z,12Z)/20:4(5Z,8Z,11Z,14Z)/18:2(9Z,12Z)) + Coenzyme A; catalyst: Diacylglycerol O-acyltransferase

Proteins
Glycerol-3-phosphate dehydrogenase [NAD(+)], cytoplasmic (GPD1, Q5EA88)

Metabolites
Arachidonyl-CoA; Coenzyme A; DG(18:2(9Z,12Z)/20:4(5Z,8Z,11Z,14Z)/0:0); Dihydroxyacetone phosphate; Glycerol 3-phosphate; Hydrogen Ion; Linoleoyl-CoA; LysoPA(18:2(9Z,12Z)/0:0); NAD; NADH; PA(18:2(9Z,12Z)/20:4(5Z,8Z,11Z,14Z)); Phosphate; TG(18:2(9Z,12Z)/20:4(5Z,8Z,11Z,14Z)/18:2(9Z,12Z)); Water

References
PMID 16305752, PMID 16276094, PMID 11860120, PMID 19393038, PMID 11827942, PMID 12077321

Pathway: De Novo Triacylglycerol Biosynthesis TG(18:2(9Z,12Z)/20:4(5Z,8Z,11Z,14Z)/18:2(9Z,12Z)) (SMP0156759)